Clostridium saccharobutylicum (jmcamza/biotech-strains-gems): Reactions with no subsystem
Organism: Clostridium saccharobutylicum
18 reactions and 15 genes.

reaction | equation | compartment | EC | gene rule | PMID
ALCD4y: Alcohol dehydrogenase (butanol) NADP depnedent | NADP+ + Butanol -> Butanal + H+ + NADPH | cytosol | 1.1.1, 1.1.1.-, 1.1.1.1 | WP_022743700.1 | -
ASR2: Arsenate reductase (thioredoxin) | Arsenate + Reduced thioredoxin -> Arsenite + H2O + Oxidized thioredoxin | cytosol | 1.20.4.4 | WP_022746310.1 | -
CYSTAi: Cysteine transaminase irreversible | L-Glutamate + Mercaptopyruvate -> 2-Oxoglutarate + L-Cysteine | cytosol | 2.6.1.3 | - | -
CYSLY3: Cysteine lyase (nadph) | L-Cysteine + H+ + NADPH -> L-Alanine + Hydrogen sulfide + NADP+ | cytosol | - | WP_022750065.1 | -
Growth: Biomass reaction | 0.000223 10-Formyltetrahydrofolate + 0.513689 L-Alanine + 0.000223 S-Adenosyl-L-methionine + 0.295792 L-Arginine + 0.241055 L-Asparagine + 0.241055 L-Aspartate + 54.1248 ATP + 0.005205 Calcium + 0.005205 Chloride + 0.000576 CoA + 0.0001 Co2+ + 0.133508 CTP + 0.000709 Cu2+ + 0.09158 L-Cysteine + 0.026166 DATP + 0.027017 DCTP + 0.027017 DGTP + 0.026166 DTTP + 0.000223 FAD + 0.006715 Fe2+ + 0.007808 Fe3+ + 0.26316 L-Glutamine + 0.26316 L-Glutamate + 0.612638 Glycine + 0.001 Glycerol teichoic acid n45 unlinked unsubstituted + 0.001 Glycerol teichoic acid n45 unlinked D ala substituted + 0.001 Glycerol teichoic acid n45 unlinked glucose substituted + 0.215096 GTP + 48.6015 H2O + 0.094738 L-Histidine + 0.290529 L-Isoleucine + 0.195193 Potassium + 0.450531 L-Leucine + 5e-05 Lipoteichoic acid n24 linked glucose substituted + 5e-05 Lipoteichoic acid n24 linked N acetyl D glucosamine + 5e-05 Lipoteichoic acid n24 linked D alanine substituted + 5e-05 Lipoteichoic acid n24 linked unsubstituted + 0.343161 L-Lysine + 0.153686 L-Methionine + 0.008675 Magnesium + 0.000223 5,10-Methylenetetrahydrofolate + 0.000691 Mn2+ + 0.0001 Menaquinol 8 + 0.001831 NAD+ + 0.000447 NADP+ + 0.01 Peptidoglycan subunit of Bacillus subtilis + 0.185265 L-Phenylalanine + 0.221055 L-Proline + 0.000223 Pyridoxal 5'-phosphate + 0.000223 Riboflavin + 0.215792 L-Serine + 0.004338 Sulfate + 0.000223 5,6,7,8-Tetrahydrofolate + 0.000223 Thiamine diphosphate + 0.253687 L-Threonine + 0.056843 L-Tryptophan + 0.137896 L-Tyrosine + 0.144104 UTP + 0.423162 L-Valine + 0.000341 Zinc -> 53.95 ADP + 53.95 H+ + 53.9457 Phosphate + 0.773903 Diphosphate | cytosol | - | - | -
SCYSSL_1: SCYSSL | 2 Reduced glutathione + S-Sulfo-L-cysteine <-> L-Cysteine + Oxidized glutathione + H+ + Sulfite | cytosol | - | - | -
CYSTS_2: Cystathionine b synthase | L-Homocysteine + L-Serine -> H2O + L Cystathionine | cytosol | - | - | -
CYSTGL_1: Cystathionine g lyase | H2O + L Cystathionine -> 2-Oxobutanoate + L-Cysteine + Ammonium | cytosol | - | WP_022743624.1 | -
ECOAH5_2: 3 hydroxyacyl CoA dehydratase  3 hydroxydodecanoyl CoA | (S)-3-Hydroxydodecanoyl-CoA <-> H2O + Trans Dodec 2 enoyl CoA | cytosol | - | WP_022743695.1 | -
FLDO: NAD(P)H-flavin oxidoreductase | Reduced FMN + NADP+ -> FMN + H+ + NADPH | cytosol | 1.5.1.39 | WP_022744195.1 | -
GRXR: Glutaredoxin reductase | Glutaredoxin (oxidized) + 2 Reduced glutathione -> Glutaredoxin (reduced) + Oxidized glutathione | cytosol | 1.8.4.2 | WP_022743524.1 | -
GTHPe_1: Glutathione peroxidase | Oxidized glutathione + 2 H2O <-> 2 Reduced glutathione + Hydrogen peroxide | extracellular space | - | WP_022748668.1 | -
HACD1_2: 3 hydroxyacyl CoA dehydrogenase  acetoacetyl CoA | Acetoacetyl-CoA + H+ + NADH <-> NAD+ + S 3 Hydroxybutyryl CoA | cytosol | - | WP_022743699.1 | -
ECOAH1_2: 3 hydroxyacyl CoA dehydratase  3 hydroxybutanoyl CoA | S 3 Hydroxybutyryl CoA <-> Crotonoyl-CoA + H2O | cytosol | - | WP_022743695.1 | -
NOX: NADH oxidase | H+ + NADH + O2 -> Hydrogen peroxide + NAD+ | cytosol | 1.6.3.3 | WP_022746944.1 and WP_041716621.1 | -
PGM_1: Phosphoglycerate mutase | 3-Phospho-D-glycerate <-> D-Glycerate 2-phosphate | cytosol | 5.4.2.12 | WP_022746652.1 | -
FRNDPR2r_1: Ferredoxin : nadp reductase | H+ + NADH + 2 NADP+ + Ferredoxin (reduced form 4:2) -> NAD+ + 2 NADPH + Ferredoxin (oxidized form 4:2) | cytosol | - | WP_022745041.1 | -
POR_2: Pyruvate synthase | CoA + Pyruvate + Ferredoxin (oxidized form 4:2) <-> Acetyl-CoA + CO2 + H+ + Ferredoxin (reduced form 4:2) | cytosol | - | WP_022746351.1 or WP_022749357.1 | -